A KEGG organism pathway
Organism: Prodigiosinella confusarubida ATCC 39006 (Prokaryotes > Bacteria > Enterobacteria > Prodigiosinella) (part 7 of 10)
Derived from the reference map by orthology, which does not show that the pathway is active here.

Further reactions:
UDP-glucuronate <=> UDP-D-galacturonate (R01385, EC 5.1.3.6). Catalysed by UDP-glucuronate 4-epimerase: Ser39006_017860.
Hexadecanoic acid <=> Palmitoyl-CoA. ATP + Hexadecanoic acid + CoA <=> AMP + Palmitoyl-CoA + Diphosphate (R01280, EC 6.2.1.3). Catalysed by long-chain-fatty-acid---CoA ligase: Ser39006_002090, Ser39006_006095, Ser39006_014470, Ser39006_020775.
Ubiquinone + NADH + H+ => Ubiquinol + NAD+. Ubiquinone + NADH + H+ + 4 H+ <=> Ubiquinol + NAD+ + 4 H+ (R11945, EC 7.1.1.2). Catalysed by NADH-quinone oxidoreductase subunit E: Ser39006_010465; NADH-quinone oxidoreductase subunit F: Ser39006_010470; NADH-quinone oxidoreductase subunit G: Ser39006_010475; NADH-quinone oxidoreductase subunit H: Ser39006_010480; NADH-quinone oxidoreductase subunit I: Ser39006_010485; NADH-quinone oxidoreductase subunit J: Ser39006_010490; NADH-quinone oxidoreductase subunit K: Ser39006_010495; NADH-quinone oxidoreductase subunit L: Ser39006_010500; NADH-quinone oxidoreductase subunit M: Ser39006_010505; NADH-quinone oxidoreductase subunit N: Ser39006_010510; NADH-quinone oxidoreductase subunit C/D: Ser39006_010460.
D-Ribose 5-phosphate <=> 5-Phospho-alpha-D-ribose 1-diphosphate. ATP + D-Ribose 5-phosphate <=> AMP + 5-Phospho-alpha-D-ribose 1-diphosphate (R01049, EC 2.7.6.1). Catalysed by ribose-phosphate pyrophosphokinase: Ser39006_013310.
2-Oxoadipate <=> Glutaryl-CoA. 2-Oxoadipate + CoA + NAD+ <=> Glutaryl-CoA + CO2 + NADH + H+ (R01933, EC 1.2.1.-). Catalysed by dihydrolipoyl dehydrogenase: lpdA; 2-oxoglutarate dehydrogenase E2 component (dihydrolipoamide succinyltransferase): Ser39006_018090.
6-Deoxy-6-sulfo-D-fructose 1-phosphate <=> (2S)-3-Sulfolactaldehyde. 6-Deoxy-6-sulfo-D-fructose 1-phosphate <=> Glycerone phosphate + (2S)-3-Sulfolactaldehyde (R10760, EC 4.1.2.57). Catalysed by sulfofructosephosphate aldolase: Ser39006_009780.
Malonyl-[acyl-carrier protein] + Hexadecanoyl-[acp] <=> 3-Oxostearoyl-[acp]. Hexadecanoyl-[acp] + Malonyl-[acyl-carrier protein] <=> 3-Oxostearoyl-[acp] + Acyl-carrier protein + CO2 (R07762, EC 2.3.1.179, 2.3.1.41). Catalysed by 3-oxoacyl-[acyl-carrier-protein] synthase I: Ser39006_002660, Ser39006_010260; 3-oxoacyl-[acyl-carrier-protein] synthase II: Ser39006_002675, Ser39006_011795.
3-Oxostearoyl-[acp] <=> (3R)-3-Hydroxyoctadecanoyl-[acyl-carrier protein]. 3-Oxostearoyl-[acp] + NADPH + H+ <=> (3R)-3-Hydroxyoctadecanoyl-[acyl-carrier protein] + NADP+ (R07763, EC 1.1.1.100). Catalysed by 3-oxoacyl-[acyl-carrier protein] reductase: Ser39006_001930, Ser39006_001935, Ser39006_002670, Ser39006_011785, Ser39006_017545.
(3R)-3-Hydroxyoctadecanoyl-[acyl-carrier protein] <=> (2E)-Octadecenoyl-[acp]. (3R)-3-Hydroxyoctadecanoyl-[acyl-carrier protein] <=> (2E)-Octadecenoyl-[acp] + H2O (R07764, EC 2.3.1.-, 4.2.1.-). Catalysed by 3-hydroxyacyl-[acyl-carrier-protein] dehydratase: fabZ.
(2E)-Octadecenoyl-[acp] <=> Octadecanoyl-[acyl-carrier protein]. (2E)-Octadecenoyl-[acp] + NADH + H+ <=> Octadecanoyl-[acyl-carrier protein] + NAD+ (R07765, EC 1.3.1.9). Catalysed by enoyl-[acyl-carrier protein] reductase I: Ser39006_012375.
Octanoic acid <=> [Lipoyl-carrier protein E2]-N6-octanoyl-L-lysine. ATP + Octanoic acid + Lipoyl-carrier protein E2 <=> [Lipoyl-carrier protein E2]-N6-octanoyl-L-lysine + AMP + Diphosphate (R12429, EC 6.3.1.20). Catalysed by lipoate---protein ligase: lplA (Ser39006_011950).
Retinol <=> Retinal. Retinol + NAD+ <=> Retinal + NADH + H+ (R02124, EC 1.1.1.1). Catalysed by S-(hydroxymethyl)glutathione dehydrogenase / alcohol dehydrogenase: Ser39006_016060.
CoA <=> Acyl-carrier protein. CoA + Apo-[acyl-carrier protein] <=> Adenosine 3',5'-bisphosphate + Acyl-carrier protein (R01625, EC 2.7.8.7, 2.7.8.-). Catalysed by holo-[acyl-carrier protein] synthase: acpS (Ser39006_008900); enterobactin synthetase component D / holo-[acyl-carrier protein] synthase: Ser39006_022540; 4'-phosphopantetheinyl transferase: Ser39006_001295, Ser39006_020640.
Acyl-carrier protein <=> Pantetheine 4'-phosphate. Acyl-carrier protein + H2O <=> Pantetheine 4'-phosphate + Apo-[acyl-carrier protein] (R01623, EC 3.1.4.14). Catalysed by acyl carrier protein phosphodiesterase: Ser39006_019115.
Pantetheine 4'-phosphate <=> Dephospho-CoA. Dephospho-CoA + H2O <=> Pantetheine 4'-phosphate + AMP (R03036, EC 3.6.1.9). Catalysed by nucleoside triphosphate diphosphatase: Ser39006_007260.
Butanoyl-CoA <=> Acetoacetyl-CoA. Butanoyl-CoA + Acetoacetate <=> Butanoic acid + Acetoacetyl-CoA (R01365, EC 2.8.3.9). Catalysed by acetate CoA/acetoacetate CoA-transferase alpha subunit: Ser39006_018495; acetate CoA/acetoacetate CoA-transferase beta subunit: Ser39006_018500.
Acetoacetyl-CoA <=> Acetoacetate. Acetoacetyl-CoA + Acetate <=> Acetoacetate + Acetyl-CoA (R01359, EC 2.8.3.8). Catalysed by acetate CoA/acetoacetate CoA-transferase alpha subunit: Ser39006_018495; acetate CoA/acetoacetate CoA-transferase beta subunit: Ser39006_018500; acetate CoA-transferase: Ser39006_011070.
Acetoacetyl-CoA <=> (S)-3-Hydroxybutanoyl-CoA. (S)-3-Hydroxybutanoyl-CoA + NADP+ <=> Acetoacetyl-CoA + NADPH + H+ (R01976, EC 1.1.1.157). Catalysed by 3-hydroxybutyryl-CoA dehydrogenase: Ser39006_010600.
(S)-3-Hydroxybutanoyl-CoA <=> (R)-3-Hydroxybutanoyl-CoA (R03276, EC 5.1.2.3). Catalysed by 3-hydroxyacyl-CoA dehydrogenase / enoyl-CoA hydratase / 3-hydroxybutyryl-CoA epimerase: Ser39006_010210; 3-hydroxyacyl-CoA dehydrogenase / enoyl-CoA hydratase / 3-hydroxybutyryl-CoA epimerase / enoyl-CoA isomerase: Ser39006_000965.
3-Oxopropanoate <=> beta-Alanine. beta-Alanine + 2-Oxoglutarate <=> 3-Oxopropanoate + L-Glutamate (R00908, EC 2.6.1.19, 2.6.1.55). Catalysed by 4-aminobutyrate aminotransferase: Ser39006_012695; 4-aminobutyrate aminotransferase / (S)-3-amino-2-methylpropionate transaminase / 5-aminovalerate transaminase: gabT; taurine---2-oxoglutarate transaminase: Ser39006_001605.
Propanoyl-CoA <=> Propanoyl phosphate. Propanoyl-CoA + Orthophosphate <=> Propanoyl phosphate + CoA (R00921, EC 2.3.1.8). Catalysed by phosphate acetyltransferase: Ser39006_010405.
Propanoyl-CoA <=> 2-Methylacetoacetyl-CoA. Propanoyl-CoA + Acetyl-CoA <=> CoA + 2-Methylacetoacetyl-CoA (R00927, EC 2.3.1.16). Catalysed by acetyl-CoA acyltransferase: Ser39006_000970, Ser39006_010205.
2,5-Dichloro-4-oxohex-2-enedioate <=> 2,5-Dichloro-carboxymethylenebut-2-en-4-olide. 2,5-Dichloro-carboxymethylenebut-2-en-4-olide + H2O <=> 2,5-Dichloro-4-oxohex-2-enedioate (R06835, EC 3.1.1.45). Catalysed by carboxymethylenebutenolidase: Ser39006_001955.
Fumarate <=> L-Aspartate. L-Aspartate <=> Fumarate + Ammonia (R00490, EC 4.3.1.1). Catalysed by aspartate ammonia-lyase: aspA (Ser39006_000005), aspA (Ser39006_022380).
L-Glutamate <=> L-Glutamine. L-Glutamine + H2O <=> L-Glutamate + Ammonia (R00256, EC 6.3.5.5). Catalysed by carbamoyl-phosphate synthase large subunit: carB; carbamoyl-phosphate synthase small subunit: Ser39006_005910.
2-Oxoglutaramate <=> 2-Oxoglutarate. 2-Oxoglutaramate + H2O <=> 2-Oxoglutarate + Ammonia (R00269, EC 3.5.1.3). Catalysed by omega-amidase: Ser39006_007610.
L-Glutamate <=> D-Glutamate (R00260, EC 5.1.1.3). Catalysed by glutamate racemase: Ser39006_003635.
2-Oxoglutarate <=> L-Glutamate. 2 L-Glutamate + NADP+ <=> L-Glutamine + 2-Oxoglutarate + NADPH + H+ (R00114, EC 1.4.1.13). Catalysed by glutamate synthase (NADPH) large chain: Ser39006_000380; glutamate synthase (NADPH) small chain: Ser39006_000385.
L-Glutamate <=> (S)-1-Pyrroline-5-carboxylate. (S)-1-Pyrroline-5-carboxylate + NAD+ + 2 H2O <=> L-Glutamate + NADH + H+ (R00707, EC 1.2.1.88). Catalysed by RHH-type transcriptional regulator, proline utilization regulon repressor / proline dehydrogenase / delta 1-pyrroline-5-carboxylate dehydrogenase: putA.
2-Hydroxy-3-oxopropanoate <=> 2-Dehydro-3-deoxy-D-glucarate. 2-Hydroxy-3-oxopropanoate + Pyruvate <=> 2-Dehydro-3-deoxy-D-glucarate (R03277, EC 4.1.2.20). Catalysed by 2-dehydro-3-deoxyglucarate aldolase: Ser39006_007230.
Glyoxylate <=> Glycolate. Glycolate + NADP+ <=> Glyoxylate + NADPH + H+ (R00465, EC 1.1.1.79). Catalysed by glyoxylate/hydroxypyruvate/2-ketogluconate reductase: Ser39006_001525; glyoxylate/hydroxypyruvate reductase: Ser39006_017070.
(4R)-4-Hydroxy-2-oxoglutarate <=> L-erythro-4-Hydroxyglutamate. L-erythro-4-Hydroxyglutamate + 2-Oxoglutarate <=> (4R)-4-Hydroxy-2-oxoglutarate + L-Glutamate (R05052, EC 2.6.1.1). Catalysed by aspartate aminotransferase: Ser39006_003450, Ser39006_015045; aspartate aminotransferase: Ser39006_011980.
L-erythro-4-Hydroxyglutamate <=> L-1-Pyrroline-3-hydroxy-5-carboxylate. L-1-Pyrroline-3-hydroxy-5-carboxylate + NAD+ + 2 H2O <=> L-erythro-4-Hydroxyglutamate + NADH + H+ (R04444, EC 1.2.1.88). Catalysed by RHH-type transcriptional regulator, proline utilization regulon repressor / proline dehydrogenase / delta 1-pyrroline-5-carboxylate dehydrogenase: putA.
L-erythro-4-Hydroxyglutamate <=> L-1-Pyrroline-3-hydroxy-5-carboxylate. L-1-Pyrroline-3-hydroxy-5-carboxylate + NADP+ + 2 H2O <=> L-erythro-4-Hydroxyglutamate + NADPH + H+ (R04445, EC 1.2.1.88). Catalysed by RHH-type transcriptional regulator, proline utilization regulon repressor / proline dehydrogenase / delta 1-pyrroline-5-carboxylate dehydrogenase: putA.
L-erythro-4-Hydroxyglutamate <=> L-4-Hydroxyglutamate semialdehyde. L-erythro-4-Hydroxyglutamate + NADH + H+ <=> L-4-Hydroxyglutamate semialdehyde + NAD+ + H2O (R05051, EC 1.2.1.88). Catalysed by RHH-type transcriptional regulator, proline utilization regulon repressor / proline dehydrogenase / delta 1-pyrroline-5-carboxylate dehydrogenase: putA.
(4R)-4-Hydroxy-2-oxoglutarate <=> L-erythro-4-Hydroxyglutamate. D-Aspartate + (4R)-4-Hydroxy-2-oxoglutarate <=> Oxaloacetate + L-erythro-4-Hydroxyglutamate (R05053, EC 2.6.1.21). Catalysed by D-alanine transaminase: Ser39006_009980.
Pyridoxine <=> Pyridoxine phosphate. ATP + Pyridoxine <=> ADP + Pyridoxine phosphate (R01909, EC 2.7.1.35). Catalysed by pyridoxine kinase: Ser39006_012300.
Pyridoxine <=> Pyridoxine phosphate. Pyridoxine + Orthophosphate <=> Pyridoxine phosphate + H2O (R01911, EC 3.1.3.74). Catalysed by sugar-phosphatase / pyridoxal phosphatase: Ser39006_004150.
Glycine <=> L-2-Amino-3-oxobutanoic acid. Acetyl-CoA + Glycine <=> CoA + L-2-Amino-3-oxobutanoic acid (R00371, EC 2.3.1.29). Catalysed by glycine C-acetyltransferase: Ser39006_001855.
L-Threonine <=> L-2-Amino-3-oxobutanoic acid. L-Threonine + NAD+ <=> L-2-Amino-3-oxobutanoic acid + NADH + H+ (R01465, EC 1.1.1.103). Catalysed by threonine 3-dehydrogenase: Ser39006_001860.
Ammonia <=> Hydroxylamine. Ammonia + NAD+ + H2O <=> Hydroxylamine + NADH + H+ (R00143, EC 1.7.99.1). Catalysed by hydroxylamine reductase: Ser39006_015895.
Ammonia <=> Carbamoyl phosphate. ATP + Ammonia + HCO3- <=> ADP + Carbamoyl phosphate + H2O (R00150, EC 2.7.2.2). Catalysed by carbamate kinase: arcC (Ser39006_017000).
Carbamoyl phosphate + Oxamate <=> Oxalureate. Carbamoyl phosphate + Oxamate <=> Orthophosphate + Oxalureate (R02937, EC 2.1.3.5). Catalysed by oxamate carbamoyltransferase: Ser39006_007560.
L-Aspartate <=> D-Aspartate (R00491, EC 5.1.1.13). Catalysed by aspartate racemase: Ser39006_017430.
Pyruvate <=> (S)-Lactate. (S)-Lactate + 2 Ferricytochrome c <=> Pyruvate + 2 Ferrocytochrome c + 2 H+ (R00196, EC 1.1.2.3). Catalysed by L-lactate dehydrogenase (cytochrome): lldD (Ser39006_018780).
Acetate <=> Acetyl adenylate. ATP + Acetate <=> Diphosphate + Acetyl adenylate (R00316, EC 6.2.1.1). Catalysed by acetyl-CoA synthetase: acs.
Acetyl adenylate <=> Acetyl-CoA. Acetyl adenylate + CoA <=> AMP + Acetyl-CoA (R00236, EC 6.2.1.1). Catalysed by acetyl-CoA synthetase: acs.
Acetaldehyde <=> Acetate. Acetaldehyde + NAD+ + H2O <=> Acetate + NADH + H+ (R00710, EC 1.2.1.3). Catalysed by aldehyde dehydrogenase (NAD+): Ser39006_009205, Ser39006_017115, Ser39006_022070.
Acetaldehyde <=> Acetate. Acetaldehyde + NADP+ + H2O <=> Acetate + NADPH + H+ (R00711, EC 1.2.1.-). Catalysed by aldehyde dehydrogenase: Ser39006_001375.
Methylphosphonate <=> alpha-D-Ribose 1-methylphosphonate 5-triphosphate. ATP + Methylphosphonate <=> alpha-D-Ribose 1-methylphosphonate 5-triphosphate + Adenine (R10185, EC 2.7.8.37). Catalysed by alpha-D-ribose 1-methylphosphonate 5-triphosphate synthase subunit PhnL: phnL (Ser39006_017190); alpha-D-ribose 1-methylphosphonate 5-triphosphate synthase subunit PhnI: Ser39006_017205; alpha-D-ribose 1-methylphosphonate 5-triphosphate synthase subunit PhnH: phnH (Ser39006_017210); alpha-D-ribose 1-methylphosphonate 5-triphosphate synthase subunit PhnG: phnG (Ser39006_017215).
alpha-D-Ribose 1-methylphosphonate 5-triphosphate <=> alpha-D-Ribose 1-methylphosphonate 5-phosphate. alpha-D-Ribose 1-methylphosphonate 5-triphosphate + H2O <=> alpha-D-Ribose 1-methylphosphonate 5-phosphate + Diphosphate (R10186, EC 3.6.1.63). Catalysed by alpha-D-ribose 1-methylphosphonate 5-triphosphate diphosphatase: Ser39006_017185.
alpha-D-Ribose 1-methylphosphonate 5-phosphate <=> alpha-D-Ribose 1,2-cyclic phosphate 5-phosphate. alpha-D-Ribose 1-methylphosphonate 5-phosphate + S-Adenosyl-L-methionine + Reduced acceptor <=> alpha-D-Ribose 1,2-cyclic phosphate 5-phosphate + Methane + L-Methionine + 5'-Deoxyadenosine + Acceptor (R10204, EC 4.7.1.1). Catalysed by alpha-D-ribose 1-methylphosphonate 5-phosphate C-P lyase: Ser39006_017200.
alpha-D-Ribose 1,2-cyclic phosphate 5-phosphate <=> D-Ribose 1,5-bisphosphate. alpha-D-Ribose 1,2-cyclic phosphate 5-phosphate + H2O <=> D-Ribose 1,5-bisphosphate (R10205, EC 3.1.4.55). Catalysed by phosphoribosyl 1,2-cyclic phosphate phosphodiesterase: Ser39006_017175.
D-Ribose 1,5-bisphosphate <=> 5-Phospho-alpha-D-ribose 1-diphosphate. D-Ribose 1,5-bisphosphate + ATP <=> 5-Phospho-alpha-D-ribose 1-diphosphate + ADP (R06836, EC 2.7.4.23). Catalysed by ribose 1,5-bisphosphokinase: Ser39006_017180.
Acetyl phosphate <=> Acetate. Acetyl phosphate + H2O <=> Acetate + Orthophosphate (R00317, EC 3.6.1.7). Catalysed by acylphosphatase: Ser39006_009540.
Pyruvate <=> Acetyl-CoA. Acetyl-CoA + Formate <=> CoA + Pyruvate (R00212, EC 2.3.1.54). Catalysed by formate C-acetyltransferase: pflB (Ser39006_015760).
Pyruvate <=> (R)-Lactate. (R)-Lactate + NAD+ <=> Pyruvate + NADH + H+ (R00704, EC 1.1.1.28). Catalysed by D-lactate dehydrogenase (quinone): Ser39006_015435; D-lactate dehydrogenase: Ser39006_012510.
Pyruvate <=> L-Cysteine. L-Cysteine + H2O <=> Hydrogen sulfide + Pyruvate + Ammonia (R00782, EC 4.4.1.13, 4.4.1.28). Catalysed by cysteine-S-conjugate beta-lyase: Ser39006_004990; L-cysteine desulfidase: Ser39006_018920.
L-Cystine <=> Thiocysteine. L-Cystine + H2O <=> Pyruvate + Ammonia + Thiocysteine (R02408, EC 4.4.1.13). Catalysed by cysteine-S-conjugate beta-lyase: Ser39006_004990.
L-Cysteate <=> 3-Sulfopyruvate. L-Cysteate + 2-Oxoglutarate <=> 3-Sulfopyruvate + L-Glutamate (R02433, EC 2.6.1.1). Catalysed by aspartate aminotransferase: Ser39006_003450, Ser39006_015045; aspartate aminotransferase: Ser39006_011980.
Pyruvate <=> D-Alanine. D-Alanine + 2-Oxoglutarate <=> Pyruvate + D-Glutamate (R01148, EC 2.6.1.21). Catalysed by D-alanine transaminase: Ser39006_009980.
D-Alanine <=> D-Alanyl-D-alanine. ATP + 2 D-Alanine <=> ADP + Orthophosphate + D-Alanyl-D-alanine (R01150, EC 6.3.2.4). Catalysed by D-alanine-D-alanine ligase: ddl (Ser39006_006175), Ser39006_021325.
D-Alanine <=> O-D-Alanyl-poly(ribitol phosphate). ATP + D-Alanine + Poly(ribitol phosphate) <=> AMP + Diphosphate + O-D-Alanyl-poly(ribitol phosphate) (R02718, EC 6.1.1.13). Catalysed by D-alanine--poly(phosphoribitol) ligase subunit 1: Ser39006_016200, Ser39006_016205.
Pyruvate <=> D-Alanine. D-Amino acid + Pyruvate <=> 2-Oxo acid + D-Alanine (R01344, EC 2.6.1.21). Catalysed by D-alanine transaminase: Ser39006_009980.
Pyruvate <=> Mercaptopyruvate. Mercaptopyruvate + Thioredoxin <=> Hydrogen sulfide + Pyruvate + Thioredoxin disulfide (R03105, EC 2.8.1.2). Catalysed by thiosulfate/3-mercaptopyruvate sulfurtransferase: Ser39006_009105.
L-Cysteine <=> D-Cysteine (R00903, EC 5.1.1.10). Catalysed by amino-acid racemase: Ser39006_018430.
3-Sulfinylpyruvate <=> 3-Sulfino-L-alanine. 3-Sulfino-L-alanine + 2-Oxoglutarate <=> 3-Sulfinylpyruvate + L-Glutamate (R02619, EC 2.6.1.1). Catalysed by aspartate aminotransferase: Ser39006_003450, Ser39006_015045; aspartate aminotransferase: Ser39006_011980.
L-Cysteine + [Enzyme]-cysteine <=> [Enzyme]-S-sulfanylcysteine. [Enzyme]-cysteine + L-Cysteine <=> [Enzyme]-S-sulfanylcysteine + L-Alanine (R07460, EC 2.8.1.7). Catalysed by cysteine desulfurase: nifS (Ser39006_005375), Ser39006_009060.
3-Sulfino-L-alanine <=> Hypotaurine. 3-Sulfino-L-alanine <=> Hypotaurine + CO2 (R02466, EC 4.1.1.15). Catalysed by glutamate decarboxylase: Ser39006_020580.
Taurine <=> L-Cysteate. L-Cysteate <=> Taurine + CO2 (R01682, EC 4.1.1.15). Catalysed by glutamate decarboxylase: Ser39006_020580.
Taurine <=> Sulfoacetaldehyde. Taurine + 2-Oxoglutarate <=> Sulfoacetaldehyde + L-Glutamate (R01684, EC 2.6.1.55). Catalysed by taurine---2-oxoglutarate transaminase: Ser39006_001605.
Sulfoacetaldehyde <=> 2-Hydroxyethanesulfonate. Sulfoacetaldehyde + NADPH + H+ <=> 2-Hydroxyethanesulfonate + NADP+ (R02600, EC 1.1.1.313). Catalysed by sulfoacetaldehyde reductase: Ser39006_001610.
Pyruvate <=> (R)-Lactate. (R)-Lactate + Quinone <=> Pyruvate + Hydroquinone (R11591, EC 1.1.5.12). Catalysed by D-lactate dehydrogenase (quinone): Ser39006_015435.
Mercaptopyruvate <=> L-Cysteine. L-Cysteine + 2-Oxoglutarate <=> Mercaptopyruvate + Glutamate (R00896, EC 2.6.1.1). Catalysed by aspartate aminotransferase: Ser39006_003450, Ser39006_015045; aspartate aminotransferase: Ser39006_011980.
Methylglyoxal <=> Hydroxyacetone. Methylglyoxal + NADPH + H+ <=> Hydroxyacetone + NADP+ (R02528, EC 1.1.1.-). Catalysed by NADP-dependent alcohol dehydrogenase: Ser39006_004975.
Phosphoenolpyruvate <=> Pyruvate. Nucleoside triphosphate + Pyruvate <=> NDP + Phosphoenolpyruvate (R02320, EC 2.7.1.40). Catalysed by pyruvate kinase: Ser39006_012130, pyk.
Oxaloacetate <=> L-Aspartate. L-Aspartate + H2O + Oxygen <=> Oxaloacetate + Ammonia + Hydrogen peroxide (R00357, EC 1.4.3.16). Catalysed by L-aspartate oxidase: Ser39006_008845.
2-Oxoglutarate <=> Succinyl-CoA. 2-Oxoglutarate + CoA + NAD+ <=> Succinyl-CoA + CO2 + NADH + H+ (R08549, EC 1.2.1.105). Catalysed by 2-oxoglutarate dehydrogenase E1 component: Ser39006_018095; dihydrolipoyl dehydrogenase: lpdA; 2-oxoglutarate dehydrogenase E2 component (dihydrolipoamide succinyltransferase): Ser39006_018090.
L-Glutamine <=> D-Glutamine (R00579, EC 5.1.1.10). Catalysed by amino-acid racemase: Ser39006_018430.
Long-chain acyl-[acyl-carrier protein] <=> 5'-Methylthioadenosine. Acyl-[acyl-carrier protein] + S-Adenosyl-L-methionine <=> Acyl-carrier protein + 5'-Methylthioadenosine + N-Acyl-L-homoserine lactone (R08940, EC 2.3.1.184). Catalysed by acyl homoserine lactone synthase: Ser39006_020365.
5'-Methylthioadenosine <=> 5'-S-Methyl-5'-thioinosine. 5'-Methylthioadenosine + H2O <=> 5'-S-Methyl-5'-thioinosine + Ammonia (R09660, EC 3.5.4.31). Catalysed by 5-methylthioadenosine/S-adenosylhomocysteine deaminase: Ser39006_003880.
Succinate semialdehyde <=> 2,4-Dihydroxyhept-2-enedioate. Succinate semialdehyde + Pyruvate <=> 2,4-Dihydroxyhept-2-enedioate (R01647, EC 4.1.2.52). Catalysed by 4-hydroxy-2-oxoheptanedioate aldolase: Ser39006_006815.
2-Hydroxy-2,4-pentadienoate <=> 2-Hydroxy-6-oxonona-2,4-diene-1,9-dioate. 2-Hydroxy-2,4-pentadienoate + Succinate <=> 2-Hydroxy-6-oxonona-2,4-diene-1,9-dioate + H2O (R02603, EC 3.7.1.14). Catalysed by 2-hydroxy-6-oxonona-2,4-dienedioate hydrolase: Ser39006_017365.
2-Methylpropanoyl-CoA <=> 2-Methylprop-2-enoyl-CoA. 2-Methylpropanoyl-CoA + Acceptor <=> 2-Methylprop-2-enoyl-CoA + Reduced acceptor (R02661, EC 1.3.8.7). Catalysed by acyl-CoA dehydrogenase: Ser39006_016195.
2-Methylprop-2-enoyl-CoA <=> (S)-3-Hydroxyisobutyryl-CoA. 2-Methylprop-2-enoyl-CoA + H2O <=> (S)-3-Hydroxyisobutyryl-CoA (R04224, EC 4.2.1.17). Catalysed by 3-hydroxyacyl-CoA dehydrogenase / enoyl-CoA hydratase / 3-hydroxybutyryl-CoA epimerase: Ser39006_010210; 3-hydroxyacyl-CoA dehydrogenase / enoyl-CoA hydratase / 3-hydroxybutyryl-CoA epimerase / enoyl-CoA isomerase: Ser39006_000965.
(S)-Methylmalonate semialdehyde <=> Propanoyl-CoA. (S)-Methylmalonate semialdehyde + CoA + NAD+ <=> Propanoyl-CoA + CO2 + NADH + H+ (R00935, EC 1.2.1.27). Catalysed by malonate-semialdehyde dehydrogenase (acetylating) / methylmalonate-semialdehyde dehydrogenase: mmsA.
(S)-Methylmalonate semialdehyde <=> Methylmalonate. (S)-Methylmalonate semialdehyde + NAD+ + H2O <=> Methylmalonate + NADH + H+ (R03869, EC 1.2.1.3). Catalysed by aldehyde dehydrogenase (NAD+): Ser39006_009205, Ser39006_017115, Ser39006_022070.
(S)-Methylmalonate semialdehyde <=> L-3-Aminoisobutanoate. L-3-Aminoisobutanoate + 2-Oxoglutarate <=> (S)-Methylmalonate semialdehyde + L-Glutamate (R04188, EC 2.6.1.22). Catalysed by 4-aminobutyrate aminotransferase / (S)-3-amino-2-methylpropionate transaminase / 5-aminovalerate transaminase: gabT.
D-Phenylalanine <=> Phenylpyruvate. D-Phenylalanine + H2O + Quinone <=> Phenylpyruvate + Ammonia + Hydroquinone (R01374, EC 1.4.5.1). Catalysed by D-amino-acid dehydrogenase: Ser39006_014080.
D-Phenylalanine <=> Phenylpyruvate. D-Phenylalanine + 2-Oxoglutarate <=> Phenylpyruvate + D-Glutamate (R01582, EC 2.6.1.21). Catalysed by D-alanine transaminase: Ser39006_009980.
2-Phenylacetamide <=> Phenylacetic acid. 2-Phenylacetamide + H2O <=> Phenylacetic acid + Ammonia (R02540, EC 3.5.1.4). Catalysed by amidase: Ser39006_001185, Ser39006_007065.
2,5-Dihydroxybenzoate <=> Maleylpyruvate. 2,5-Dihydroxybenzoate + Oxygen <=> Maleylpyruvate (R02656, EC 1.13.11.4). Catalysed by gentisate 1,2-dioxygenase: gtdA (Ser39006_000210).
3-Fumarylpyruvate <=> Fumarate + Pyruvate. 3-Fumarylpyruvate + H2O <=> Fumarate + Pyruvate (R01085, EC 3.7.1.20). Catalysed by fumarylpyruvate hydrolase: Ser39006_000205.
L-Phenylalanine <=> 2-Phenylacetamide. L-Phenylalanine + Oxygen <=> 2-Phenylacetamide + CO2 (R00698, EC 1.11.1.21). Catalysed by catalase-peroxidase: katG (Ser39006_020570).
Mandelonitrile <=> Prunasin. Prunasin + H2O <=> Mandelonitrile + D-Glucose (R02558, EC 3.2.1.21). Catalysed by beta-glucosidase: Ser39006_011240, Ser39006_016590.
Prunasin <=> Amygdalin. Prunasin + D-Glucose <=> Amygdalin + H2O (R02985, EC 3.2.1.21). Catalysed by beta-glucosidase: Ser39006_011240, Ser39006_016590.
Quercetin <=> Isoquercitrin. Isoquercitrin + H2O <=> Quercetin + beta-D-Glucose (R13065, EC 3.2.1.21). Catalysed by beta-glucosidase: Ser39006_011240, Ser39006_016590.
4-Coumaryl alcohol <=> p-Hydroxyphenyl lignin (R04007, EC 1.11.1.21). Catalysed by catalase-peroxidase: katG.
Coniferyl alcohol <=> Guaiacyl lignin (R02596, EC 1.11.1.21). Catalysed by catalase-peroxidase: katG.
Sinapyl alcohol <=> Syringyl lignin (R03919, EC 1.11.1.21). Catalysed by catalase-peroxidase: katG.
Itaconate <=> Itaconyl-CoA. ATP + Itaconate + CoA <=> ADP + Orthophosphate + Itaconyl-CoA (R02404, EC 6.2.1.5). Catalysed by succinyl-CoA synthetase alpha subunit: Ser39006_018080; succinyl-CoA synthetase beta subunit: Ser39006_018085.
Glycerone phosphate <=> Methylglyoxal. Glycerone phosphate <=> Methylglyoxal + Orthophosphate (R01016, EC 4.2.3.3). Catalysed by methylglyoxal synthase: Ser39006_009525.
2-Deoxy-5-keto-D-gluconic acid 6-phosphate <=> 2-Deoxy-5-keto-D-gluconic acid. 2-Deoxy-5-keto-D-gluconic acid + ATP <=> 2-Deoxy-5-keto-D-gluconic acid 6-phosphate + ADP (R05661, EC 2.7.1.92). Catalysed by 5-dehydro-2-deoxygluconokinase: iolC (Ser39006_021270).
D-Ribulose 5-phosphate <=> D-Ribulose. ATP + D-Ribulose <=> ADP + D-Ribulose 5-phosphate (R01526, EC 2.7.1.16, 2.7.1.47). Catalysed by L-ribulokinase: Ser39006_013745; D-ribulokinase: Ser39006_003015.
GTP <=> GMP. GTP + H2O <=> GMP + Diphosphate (R00426, EC 3.6.1.9). Catalysed by nucleoside triphosphate diphosphatase: Ser39006_007260.
GTP <=> Guanosine 3'-diphosphate 5'-triphosphate. ATP + GTP <=> AMP + Guanosine 3'-diphosphate 5'-triphosphate (R00429, EC 2.7.6.5). Catalysed by GTP pyrophosphokinase: Ser39006_007255; GTP diphosphokinase / guanosine-3',5'-bis(diphosphate) 3'-diphosphatase: Ser39006_002130.
Guanosine 3'-diphosphate 5'-triphosphate <=> Guanosine 3',5'-bis(diphosphate). Guanosine 3'-diphosphate 5'-triphosphate + H2O <=> Guanosine 3',5'-bis(diphosphate) + Orthophosphate (R03409, EC 3.6.1.11, 3.6.1.40). Catalysed by exopolyphosphatase / guanosine-5'-triphosphate,3'-diphosphate pyrophosphatase: Ser39006_003790, Ser39006_009595.
Guanosine 3',5'-bis(diphosphate) <=> GDP. Guanosine 3',5'-bis(diphosphate) + H2O <=> GDP + Diphosphate (R00336, EC 3.1.7.2). Catalysed by GTP diphosphokinase / guanosine-3',5'-bis(diphosphate) 3'-diphosphatase: Ser39006_002130.
GDP <=> GTP. GTP + Pyruvate <=> GDP + Phosphoenolpyruvate (R00430, EC 2.7.1.40). Catalysed by pyruvate kinase: Ser39006_012130, pyk.
GTP <=> 3',5'-Cyclic GMP. GTP <=> 3',5'-Cyclic GMP + Diphosphate (R00434, EC 4.6.1.1). Catalysed by adenylate cyclase, class 1: Ser39006_004070; adenylate cyclase, class 2: cyaB (Ser39006_016620).
Guanine <=> GMP. GMP + Diphosphate <=> Guanine + 5-Phospho-alpha-D-ribose 1-diphosphate (R01229, EC 2.4.2.22, 2.4.2.8). Catalysed by hypoxanthine phosphoribosyltransferase: Ser39006_008590; xanthine phosphoribosyltransferase: Ser39006_007660.
Xanthine <=> Xanthosine 5'-phosphate. Xanthosine 5'-phosphate + Diphosphate <=> Xanthine + 5-Phospho-alpha-D-ribose 1-diphosphate (R02142, EC 2.4.2.22, 2.4.2.8). Catalysed by hypoxanthine phosphoribosyltransferase: Ser39006_008590; xanthine phosphoribosyltransferase: Ser39006_007660.
Xanthosine 5'-phosphate <=> Xanthosine. Xanthosine 5'-phosphate + H2O <=> Xanthosine + Orthophosphate (R02719, EC 3.1.3.5). Catalysed by 5'-nucleotidase: Ser39006_000135.
Xanthosine <=> Xanthine. Xanthosine + Orthophosphate <=> Xanthine + alpha-D-Ribose 1-phosphate (R02297, EC 2.4.2.1). Catalysed by purine-nucleoside phosphorylase: deoD; purine/pyrimidine-nucleoside phosphorylase: Ser39006_019175.
dGTP <=> dGMP. dGTP + H2O <=> dGMP + Diphosphate (R01855, EC 3.6.1.-). Catalysed by XTP/dITP diphosphohydrolase: rdgB (Ser39006_004000), rdgB (Ser39006_006940).
dGTP <=> Deoxyguanosine. dGTP + H2O <=> Deoxyguanosine + Triphosphate (R01856, EC 3.1.5.1). Catalysed by dGTPase: Ser39006_008690.
Deoxyguanosine <=> dGMP. dGMP + H2O <=> Deoxyguanosine + Orthophosphate (R01968, EC 3.1.3.5, 3.1.3.89). Catalysed by 5'-nucleotidase: Ser39006_000135; 5'-deoxynucleotidase: Ser39006_010435.
Deoxyguanosine <=> Guanine. Deoxyguanosine + Orthophosphate <=> Guanine + 2-Deoxy-D-ribose 1-phosphate (R01969, EC 2.4.2.1). Catalysed by purine-nucleoside phosphorylase: deoD.
GTP <=> dGTP. GTP + Formate <=> dGTP + CO2 + H2O (R11633, EC 1.1.98.6). Catalysed by ribonucleoside-triphosphate reductase (formate): Ser39006_005105.
Dihydrofolate <=> Folate. Dihydrofolate + NAD+ <=> Folate + NADH + H+ (R02235, EC 1.5.1.3). Catalysed by dihydrofolate reductase: Ser39006_005935.
Folate <=> Tetrahydrofolate. Tetrahydrofolate + 2 NAD+ <=> Folate + 2 NADH + 2 H+ (R00937, EC 1.5.1.3). Catalysed by dihydrofolate reductase: Ser39006_005935.
Tetrahydrofolate <=> 10-Formyltetrahydrofolate. 10-Formyltetrahydrofolate + H2O <=> Formate + Tetrahydrofolate (R00944, EC 3.5.1.10). Catalysed by formyltetrahydrofolate deformylase: purU (Ser39006_013985).
Folinic acid <=> 5,10-Methenyltetrahydrofolate. ATP + Folinic acid + H+ <=> ADP + Orthophosphate + 5,10-Methenyltetrahydrofolate (R02301, EC 6.3.3.2). Catalysed by 5-formyltetrahydrofolate cyclo-ligase: Ser39006_022585.
Tetrahydrofolate <=> 10-Formyltetrahydrofolate. L-Methionyl-tRNA + 10-Formyltetrahydrofolate <=> Tetrahydrofolate + N-Formylmethionyl-tRNA (R03940, EC 2.1.2.9). Catalysed by methionyl-tRNA formyltransferase: Ser39006_004870.
Tetrahydrofolate <=> 5,10-Methenyltetrahydrofolate. 5'-Phosphoribosylglycinamide + 5,10-Methenyltetrahydrofolate + H2O <=> 5'-Phosphoribosyl-N-formylglycinamide + Tetrahydrofolate (R04326, EC 2.1.2.2). Catalysed by phosphoribosylglycinamide formyltransferase 1: Ser39006_018580.

Name of this pathway: Metabolic pathways - Prodigiosinella confusarubida ATCC 39006
KEGG pathway sera01100
